YH_bin_26_pep (JianfengLiu1/Biohydrogen_GEMs_iMeta): Heavy Metal Tolerance
Organism: an organism or community that the file does not name
4 reactions and 2 genes.
The model file names no subsystems; reactions are grouped by the subsystem or pathway that their identifiers have in BiGG, VMH, KEGG or MetaCyc, so a group may be only a fragment of its pathway.

1. Cadmium  Cd2  transport out via proton antiport  cytosolexternal
   Cadmium [cytosol] + H+ [periplasm] => Cadmium [extracellular space] + H+ [cytosol]
   Genes: YH_bin_26_GM001200

2. Cadmium  Cd2  transport out via proton antiport  periplasmexternal
   Cadmium [periplasm] + H+ [periplasm] => Cadmium [extracellular space] + H+ [cytosol]
   Genes: YH_bin_26_GM001200

3. Zinc  Zn2  transport out via proton antiport  cytosolexternal
   H+ [periplasm] + Zinc [cytosol] => H+ [cytosol] + Zinc [extracellular space]
   Genes: YH_bin_26_GM001200 or YH_bin_26_GM001778

4. Zinc  Zn2  transport out via proton antiport  periplasmexternal
   H+ [periplasm] + Zinc [periplasm] => H+ [cytosol] + Zinc [extracellular space]
   Genes: YH_bin_26_GM001200 or YH_bin_26_GM001778

Genes: YH_bin_26_GM001200, YH_bin_26_GM001778